Novobiocin biosynthesis - Leptolyngbya sp. IPPAS B-1204
KEGG pathway lepi00401
Organism: Leptolyngbya sp. IPPAS B-1204 (Prokaryotes > Bacteria > Cyanobacteriota > Leptolyngbya)
Derived from the reference map by orthology, which does not show that the pathway is active here.
Only part of this genome's gene assignments is listed here.
Class: Metabolism > Biosynthesis of other secondary metabolites

Reactions:
L-Tyrosine <=> 3-(4-Hydroxyphenyl)pyruvate. L-Tyrosine + 2-Oxoglutarate <=> 3-(4-Hydroxyphenyl)pyruvate + L-Glutamate (R00734, EC 2.6.1.9). Catalysed by histidinol-phosphate aminotransferase: hisC (EDM05_031100).
